One subsystem of Path2Models BMID000000140794, a genome-scale metabolic model of Thermotoga naphthophila (strain ATCC BAA-489 / DSM 13996 / JCM 10882 / RKU-10): 5 reactions and 8 genes.
The model assigns no subsystems; reactions are grouped by the KEGG pathway of their KEGG reaction, so a group may be only a fragment of its pathway. Arrows are two-way because the pipeline did not curate directions.

1. ATP:D-glucose 6-phosphotransferase, EC 2.7.1.1, 2.7.1.2
   H(+) + beta-D-glucose 6-phosphate(2-) + ADP <-> ATP + D-glucopyranose  (intracellular)
   Genes: Tnap_1340

2. 1D-myo-inositol-3-phosphate lyase (isomerizing), EC 5.5.1.4
   beta-D-glucose 6-phosphate(2-) <-> 1D-myo-inositol 3-phosphate(2-)  (intracellular)
   Genes: Tnap_1391 or MetaCyc_GC5O_1432_MONOMER

3. 1D-myo-Inositol 3-phosphate phosphohydrolase, EC 3.1.3.25
   H2O + 1D-myo-inositol 3-phosphate(2-) <-> myo-inositol + phosphate  (intracellular)
   Genes: Tnap_1396 or MetaCyc_GC5O_1438_MONOMER

4. myo-Inositol:NAD+ 2-oxidoreductase, EC 1.1.1.18
   H(+) + NADH(2-) + 2,4,6/3,5-pentahydroxycyclohexanone <-> myo-inositol + NAD(+)  (intracellular)
   Genes: Tnap_0206

5. dTTP:alpha-D-glucose-1-phosphate thymidylyltransferase, EC 2.7.7.24, 2.7.7.33
   H(+) + diphosphate(3-) + dTDP-alpha-D-glucose <-> H(+) + dTTP(3-) + alpha-D-glucose 1-phosphate(2-)  (intracellular)
   Genes: Tnap_0065 or MetaCyc_GC5O_65_MONOMER

Genes: Tnap_1340, Tnap_1396, MetaCyc_GC5O_1438_MONOMER, Tnap_1391, MetaCyc_GC5O_1432_MONOMER, Tnap_0065, MetaCyc_GC5O_65_MONOMER, Tnap_0206

Subsystem: Streptomycin biosynthesis